KBase model GCF_000144625.1: Phenylalanine, tyrosine and tryptophan biosynthesis
Organism: [Clostridium] saccharolyticum WM1
19 reactions and 20 genes.
The model file names no subsystems; reactions are grouped by the subsystem or pathway that their identifiers have in BiGG, VMH, KEGG or MetaCyc, so a group may be only a fragment of its pathway.

1. ATP:shikimate 3-phosphotransferase, EC 2.7.1.71
   ATP + Shikimate <=> ADP + H+ + 3-phosphoshikimate  (cytosol)
   Genes: CLOSA_RS00485 and CLOSA_RS13030

2. Phosphoenolpyruvate:3-phosphoshikimate 5-O-(1-carboxyvinyl)-transferase, EC 2.5.1.19
   Phosphoenolpyruvate + 3-phosphoshikimate <=> Phosphate + 5-O--1-Carboxyvinyl-3-phosphoshikimate  (cytosol)
   Genes: CLOSA_RS08425

3. 5-O-(1-Carboxyvinyl)-3-phosphoshikimate phosphate-lyase (chorismate-forming), EC 4.2.3.5
   5-O--1-Carboxyvinyl-3-phosphoshikimate => Phosphate + Chorismate  (cytosol)
   Genes: CLOSA_RS19550

4. Chorismate pyruvate-lyase (amino-accepting), EC 4.1.3.27
   L-Glutamine + Chorismate => Pyruvate + L-Glutamate + H+ + Anthranilate  (cytosol)
   Genes: CLOSA_RS18225 and CLOSA_RS18230

5. N-(5-Phospho-D-ribosyl)anthranilate:pyrophosphate phosphoribosyl-transferase, EC 2.4.2.18
   Anthranilate + PRPP => PPi + H+ + N-5-phosphoribosyl-anthranilate  (cytosol)
   Genes: CLOSA_RS18235

6. N-(5-Phospho-beta-D-ribosyl)anthranilate ketol-isomerase, EC 5.3.1.24
   N-5-phosphoribosyl-anthranilate <=> 1-(2-carboxyphenylamino)-1-deoxyribulose 5-phosphate  (cytosol)
   Genes: CLOSA_RS18245

7. 1-(2-Carboxyphenylamino)-1-deoxy-D-ribulose-5-phosphate carboxy-lyase(cyclizing), EC 4.1.1.48
   H+ + 1-(2-carboxyphenylamino)-1-deoxyribulose 5-phosphate => H2O + CO2 + Indoleglycerol phosphate  (cytosol)
   Genes: CLOSA_RS18240

8. (1S,2R)-1-C-(indol-3-yl)glycerol 3-phosphate D-glyceraldehyde-3-phosphate-lyase, EC 4.1.2.8, 4.2.1.20
   Indoleglycerol phosphate <=> Glyceraldehyde3-phosphate + indol  (cytosol)
   Genes: CLOSA_RS12905 and CLOSA_RS18255 and CLOSA_RS18250

9. L-serine hydro-lyase (adding indole; L-tryptophan-forming), EC 4.2.1.122, 4.2.1.20
   L-Serine + indol => H2O + L-Tryptophan  (cytosol)
   Genes: CLOSA_RS18255 and CLOSA_RS12905 and CLOSA_RS18250

10. chorismate pyruvate-lyase (amino-accepting; anthranilate-forming), EC 4.1.3.27
   NH3 + Chorismate => H2O + Pyruvate + H+ + Anthranilate  (cytosol)
   Genes: CLOSA_RS18225 and CLOSA_RS18230

11. Chorismate pyruvatemutase, EC 5.4.99.5
   Chorismate => Prephenate  (cytosol)

12. Prephenate:NAD+ oxidoreductase(decarboxylating), EC 1.3.1.12
   NAD + Prephenate => NADH + CO2 + p-hydroxyphenylpyruvate  (cytosol)
   Genes: CLOSA_RS08430

13. Prephenate:NADP+ oxidoreductase(decarboxylating), EC 1.3.1.13
   NADP + Prephenate => NADPH + CO2 + p-hydroxyphenylpyruvate  (cytosol)
   Genes: CLOSA_RS08430

14. prephenate hydro-lyase (decarboxylating; phenylpyruvate-forming), EC 4.2.1.51, 4.2.1.91
   H+ + Prephenate => H2O + CO2 + Phenylpyruvate  (cytosol)
   Genes: CLOSA_RS02335

15. L-arogenate:2-oxoglutarate aminotransferase, EC 2.6.1.57, 2.6.1.78
   Oxaloacetate + Pretyrosine <=> L-Aspartate + Prephenate  (cytosol)
   Genes: CLOSA_RS06425

16. Shikimate:NADP+ 3-oxidoreductase, EC 1.1.1.25, 1.1.1.282
   NADP + Shikimate <=> NADPH + H+ + 3-Dehydroshikimate  (cytosol)
   Genes: CLOSA_RS13100

17. Phosphoenolpyruvate:D-erythrose-4-phosphate C-(1-carboxyvinyl)transferase (phosphate hydrolysing, 2-carboxy-2-oxoethyl-forming), EC 2.5.1.54, 4.1.2.15
   H2O + Phosphoenolpyruvate + D-Erythrose4-phosphate => Phosphate + DAHP  (cytosol)
   Genes: CLOSA_RS08435 and CLOSA_RS16915

18. 2-Dehydro-3-deoxy-D-arabino-heptonate 7-phosphate phosphate-lyase (cyclyzing), EC 4.2.3.4
   DAHP => Phosphate + 5-Dehydroquinate  (cytosol)
   Genes: CLOSA_RS10265

19. 3-Dehydroquinate hydro-lyase, EC 4.2.1.10
   5-Dehydroquinate => H2O + 3-Dehydroshikimate  (cytosol)
   Genes: CLOSA_RS11775

Genes: CLOSA_RS12905, CLOSA_RS18255, CLOSA_RS18250, CLOSA_RS00485, CLOSA_RS13030, CLOSA_RS08430, CLOSA_RS10265, CLOSA_RS18225, CLOSA_RS18230, CLOSA_RS13100, CLOSA_RS02335, CLOSA_RS19550, CLOSA_RS06425, CLOSA_RS18245, CLOSA_RS18235, CLOSA_RS08425, CLOSA_RS11775, CLOSA_RS08435, CLOSA_RS16915, CLOSA_RS18240